Generated by homology with MetaCyc database (JunGeng/Microbiota-D3): Entner-Doudoroff pathway I
Organism: Mitsuokella multacida DSM 20544
4 reactions and 4 genes.

reaction | equation | compartment | EC | gene rule | PMID
glyceraldehyde-3-phosphate dehydrogenase;NAD-dependent glyceraldehyde-3-phosphate dehydrogenase;NAD+-dependent glyceraldehyde-3-phosphate dehydrogenase;glyceraldehyde 3-phosphate dehydrogenase | D-glyceraldehyde 3-phosphate + NAD+ + phosphate <=> 3-phospho-D-glyceroyl-phosphate + NADH + H+ | system | 1.2.1.12 | gap [WP_005841058.1] | -
phosphoglycerate kinase;3-phosphoglycerate kinase | ATP + 3-phospho-D-glycerate <=> ADP + 3-phospho-D-glyceroyl-phosphate | system | 2.7.2.3 | MITSMUL_RS06415 [WP_005841061.1] | -
enolase;phosphoglycerate enolase;phosphopyruvate hydratase | 2-phospho-D-glycerate <=> phosphoenolpyruvate + H2O | system | 4.2.1.11 | eno [WP_040635577.1] | -
pyruvate kinase | ADP + phosphoenolpyruvate + H+ => ATP + pyruvate | system | 2.7.1.40 | pyk [WP_005841340.1] | -